Cholesterol metabolism in Citrobacter sp A1
Subsystem of AGORA2 Citrobacter sp A1, a genome-scale metabolic model of Citrobacter sp A1, version 2.01. It holds 4 reactions and 3 genes.

- Dimethylallyl diphosphate + Isopentenyl diphosphate → Geranyl diphosphate + Diphosphate in the cytosol. Dimethylallyltranstransferase (EC 2.5.1.1), encoded by WYG_RS0123780 and unknown genes and WYG_RS18560.
- Geranyl diphosphate + Isopentenyl diphosphate → Farnesyl diphosphate + Diphosphate in the cytosol. Geranyltranstransferase (EC 2.5.1.10), encoded by WYG_RS0123780 and WYG_RS18560 and unknown genes.
- Farnesyl diphosphate + Isopentenyl diphosphate → 2-trans,6-trans,10-trans-geranylgeranyl diphosphate(3-) + Diphosphate in the cytosol. Farnesyltranstransferase (EC 2.5.1.29), encoded by WYG_RS0123780.
- Farnesyl diphosphate + Isopentenyl diphosphate → Diphosphate + trans,trans,cis-Geranylgeranyl diphosphate in the cytosol. Farnesyltranstransferase (Trans, Trans, Cis-Geranylgeranyl Diphosphate-Generating) (EC 2.5.1.-), encoded by WYG_RS13885.

Genes: WYG_RS0123780, WYG_RS18560, WYG_RS13885